# Metabolic pathways - Streptomyces albidoflavus (part 8 of 9)
KEGG pathway salb01100
Organism: Streptomyces albidoflavus (Prokaryotes > Bacteria > Actinomycetota > Streptomyces)
Genes are placed on KEGG's reference pathway by orthology. The organism may not use every step.

Further reactions
alpha,alpha'-Trehalose 6-phosphate <=> alpha,alpha-Trehalose. alpha,alpha'-Trehalose 6-phosphate + H2O <=> alpha,alpha-Trehalose + Orthophosphate (R02778, EC 3.1.3.12). Catalysed by trehalose 6-phosphate phosphatase: XNR_2399.
Cellulose <=> Cellobiose. Cellulose + H2O <=> Cellulose + Cellobiose (R02886, EC 3.2.1.91). Catalysed by cellulose 1,4-beta-cellobiosidase: XNR_2215.
Cellobiose <=> D-Glucose. Cellobiose + H2O <=> 2 D-Glucose (R00306, EC 3.2.1.21). Catalysed by beta-glucosidase: XNR_4506; beta-glucosidase: XNR_1973, XNR_3888, XNR_4170, XNR_5608.
Cellulose <=> Cellodextrin. Cellulose + H2O <=> Cellulose + Cellodextrin (R11307, EC 3.2.1.4). Catalysed by endoglucanase: XNR_1420, XNR_1746.
Cellodextrin <=> Cellobiose. Cellodextrin + (n-2) H2O <=> (n-2) D-Glucose + Cellobiose (R02887, EC 3.2.1.21). Catalysed by beta-glucosidase: XNR_4506; beta-glucosidase: XNR_1973, XNR_3888, XNR_4170, XNR_5608.
Cellodextrin <=> Cellobiose (R11308, EC 3.2.1.4, 3.2.1.91). Catalysed by endoglucanase: XNR_1420, XNR_1746; cellulose 1,4-beta-cellobiosidase: XNR_2215.
beta-D-Glucoside <=> D-Glucose. beta-D-Glucoside + H2O <=> D-Glucose + ROH (R03527, EC 3.2.1.21). Catalysed by beta-glucosidase: XNR_4506; beta-glucosidase: XNR_1973, XNR_3888, XNR_4170, XNR_5608.
D-Glucuronolactone <=> D-Glucarate. D-Glucuronolactone + NAD+ + 2 H2O <=> D-Glucarate + NADH + H+ (R02957, EC 1.2.1.3). Catalysed by aldehyde dehydrogenase (NAD+): XNR_3418, XNR_4007.
L-Arabinose <=> L-Ribulose (R01761, EC 5.3.1.4). Catalysed by L-arabinose isomerase: XNR_3312.
O-Succinyl-L-homoserine <=> 2-Oxobutanoate. O-Succinyl-L-homoserine + H2O <=> 2-Oxobutanoate + Succinate + Ammonia (R00999, EC 2.5.1.48). Catalysed by cystathionine gamma-synthase: XNR_4037.
O-Succinyl-L-homoserine <=> L-Homocysteine. O-Succinyl-L-homoserine + Hydrogen sulfide <=> L-Homocysteine + Succinate (R01288, EC 2.5.1.48). Catalysed by cystathionine gamma-synthase: XNR_4037.
Indole-3-acetaldehyde <=> Indole-3-acetate. Indole-3-acetaldehyde + NAD+ + H2O <=> Indole-3-acetate + NADH + H+ (R02678, EC 1.2.1.3). Catalysed by aldehyde dehydrogenase (NAD+): XNR_3418, XNR_4007.
(Indol-3-yl)acetamide <=> Indole-3-acetate. (Indol-3-yl)acetamide + H2O <=> Indole-3-acetate + Ammonia (R03096, EC 3.5.1.4). Catalysed by amidase: XNR_0864, XNR_2023, XNR_5487.
3-Indoleacetonitrile <=> Indole-3-acetate. 3-Indoleacetonitrile + 2 H2O <=> Indole-3-acetate + Ammonia (R03093, EC 3.5.5.1). Catalysed by nitrilase: XNR_1372.
Phenylacetyl-CoA <=> Phenylacetic acid. Phenylacetyl-CoA + H2O <=> Phenylacetic acid + CoA (R09840, EC 3.1.2.-). Catalysed by acyl-CoA thioesterase: XNR_2156.
L-Formylkynurenine <=> Formylanthranilate. L-Formylkynurenine + H2O <=> Formylanthranilate + L-Alanine (R03936, EC 3.7.1.3). Catalysed by kynureninase: XNR_3201.
Anthranilate <=> L-Kynurenine. L-Kynurenine + H2O <=> Anthranilate + L-Alanine (R00987, EC 3.7.1.3). Catalysed by kynureninase: XNR_3201.
3-Hydroxyanthranilate <=> Cinnavalininate. 2 3-Hydroxyanthranilate + 4 Oxygen <=> Cinnavalininate + 2 Superoxide + 2 Hydrogen peroxide + 2 H+ (R02670, EC 1.11.1.6). Catalysed by catalase: XNR_0640, XNR_1593, XNR_1945, XNR_4128, XNR_4489.
Nicotinate D-ribonucleotide <=> Nicotinate. Nicotinate D-ribonucleotide + Diphosphate + ADP + Orthophosphate <=> Nicotinate + 5-Phospho-alpha-D-ribose 1-diphosphate + ATP + H2O + H+ (R01724, EC 6.3.4.21). Catalysed by nicotinate phosphoribosyltransferase: XNR_1792.
Nicotinate <=> Nicotinamide. Nicotinamide + H2O <=> Nicotinate + Ammonia (R01268, EC 3.5.1.19). Catalysed by nicotinamidase/pyrazinamidase: XNR_1793.
Nicotinate D-ribonucleotide <=> Deamino-NAD+. Deamino-NAD+ + H2O <=> AMP + Nicotinate D-ribonucleotide (R03004, EC 3.6.1.22). Catalysed by NAD+ diphosphatase: XNR_1617.
Nicotinate D-ribonucleotide <=> Nicotinate D-ribonucleoside. Nicotinate D-ribonucleotide + H2O <=> Nicotinate D-ribonucleoside + Orthophosphate (R03346, EC 3.1.3.5). Catalysed by 5'-nucleotidase: XNR_3310; 5'-nucleotidase: XNR_1749.
Nicotinate D-ribonucleoside <=> Nicotinate. Nicotinate D-ribonucleoside + Orthophosphate <=> Nicotinate + alpha-D-Ribose 1-phosphate + H+ (R02295, EC 2.4.2.1). Catalysed by purine-nucleoside phosphorylase: XNR_4012.
NAD+ <=> NADP+. ATP + NAD+ <=> ADP + NADP+ (R00104, EC 2.7.1.23). Catalysed by NAD+ kinase: XNR_5040.
NAD+ <=> Nicotinamide. NAD+ + Histone N6-acetyl-L-lysine + H2O <=> Nicotinamide + Histone-L-lysine + O-Acetyl-ADP-ribose + H+ (R10633, EC 2.3.1.286). Catalysed by NAD-dependent protein deacetylase/lipoamidase: XNR_0466.
NAD+ <=> Nicotinamide. NAD+ + Protein N6-acetyl-L-lysine + H2O <=> Nicotinamide + Protein lysine + O-Acetyl-ADP-ribose + H+ (R10634, EC 2.3.1.286). Catalysed by NAD-dependent protein deacetylase/lipoamidase: XNR_0466.
dGDP <=> dGTP. dGTP + Pyruvate <=> dGDP + Phosphoenolpyruvate (R01858, EC 2.7.1.40). Catalysed by pyruvate kinase: XNR_1410, XNR_4867.
dGDP <=> dGMP. ATP + dGMP <=> ADP + dGDP (R02090, EC 2.7.4.8). Catalysed by guanylate kinase: XNR_5372.
dCDP <=> dCMP. ATP + dCMP <=> ADP + dCDP (R01665, EC 2.7.4.25). Catalysed by CMP/dCMP kinase: XNR_5062.
Links Enzyme N6-(lipoyl)lysine + 4-Methyl-2-oxopentanoate and [Dihydrolipoyllysine-residue (2-methylpropanoyl)transferase] S-(3-methylbutanoyl)dihydrolipoyllysine. 4-Methyl-2-oxopentanoate + Enzyme N6-(lipoyl)lysine <=> [Dihydrolipoyllysine-residue (2-methylpropanoyl)transferase] S-(3-methylbutanoyl)dihydrolipoyllysine + CO2 (R01702, EC 1.2.4.4). Catalysed by 2-oxoisovalerate dehydrogenase E1 component subunit alpha: XNR_3054, XNR_3067; 2-oxoisovalerate dehydrogenase E1 component subunit beta: XNR_3055, XNR_3068.
L-Alanine <=> Pyruvate. L-Alanine + NAD+ + H2O <=> Pyruvate + Ammonia + NADH + H+ (R00396, EC 1.4.1.1). Catalysed by alanine dehydrogenase: XNR_5051.
L-Alanine <=> L-Aspartate. L-Aspartate <=> L-Alanine + CO2 (R00397, EC 4.1.1.12). Catalysed by aspartate 4-decarboxylase: XNR_4167.
L-Alanine <=> D-Alanine (R00401, EC 5.1.1.1). Catalysed by alanine racemase: XNR_3784.
Formate <=> CO2. Formate + NAD+ <=> H+ + CO2 + NADH (R00519, EC 1.17.1.9). Catalysed by formate dehydrogenase: XNR_4462.
L-Citrulline <=> L-Arginine. L-Arginine + H2O <=> L-Citrulline + Ammonia (R00552, EC 3.5.3.6). Catalysed by arginine deiminase: XNR_0803, XNR_0819.
4-Guanidinobutanamide <=> 4-Guanidinobutanoate. 4-Guanidinobutanamide + H2O <=> 4-Guanidinobutanoate + Ammonia (R03180, EC 3.5.1.4). Catalysed by amidase: XNR_0864, XNR_2023, XNR_5487.
D-Arginine <=> 5-Guanidino-2-oxopentanoate. D-Arginine + H2O + Oxygen <=> 5-Guanidino-2-oxopentanoate + Ammonia + Hydrogen peroxide (R02923, EC 1.4.3.3). Catalysed by D-amino-acid oxidase: XNR_0297.
Indole <=> L-Tryptophan. L-Serine + Indole <=> L-Tryptophan + H2O (R00674, EC 4.2.1.20). Catalysed by tryptophan synthase alpha chain: XNR_0475, XNR_4842; tryptophan synthase beta chain: XNR_4841.
Pyridoxal phosphate <=> Pyridoxamine phosphate. Pyridoxamine phosphate + H2O + Oxygen <=> Pyridoxal phosphate + Ammonia + Hydrogen peroxide (R00277, EC 1.4.3.5). Catalysed by pyridoxamine 5'-phosphate oxidase: XNR_2238, XNR_2267.
D-Gluconic acid <=> 6-Phospho-D-gluconate. ATP + D-Gluconic acid <=> ADP + 6-Phospho-D-gluconate (R01737, EC 2.7.1.12). Catalysed by gluconokinase: XNR_5146.
O-Phospho-L-serine <=> L-Cysteine. O-Phospho-L-serine + Hydrogen sulfide <=> L-Cysteine + Orthophosphate (R07274, EC 2.5.1.47). Catalysed by cysteine synthase: XNR_0070.
Tryptamine <=> Indole-3-acetaldehyde. Tryptamine + H2O + Oxygen <=> Indole-3-acetaldehyde + Ammonia + Hydrogen peroxide (R02173, EC 1.4.3.4). Catalysed by monoamine oxidase: XNR_5488.
Thymine <=> Thymidine. Thymidine + Orthophosphate <=> Thymine + 2-Deoxy-D-ribose 1-phosphate (R01570, EC 2.4.2.4). Catalysed by thymidine phosphorylase: XNR_3979.
dTTP <=> dTMP. dTTP + H2O <=> dTMP + Diphosphate (R11323, EC 3.6.1.-). Catalysed by nucleoside triphosphate pyrophosphatase: XNR_4021.
Thymidine <=> dTMP. dTMP + H2O <=> Thymidine + Orthophosphate (R01569, EC 3.1.3.5). Catalysed by 5'-nucleotidase: XNR_3310; 5'-nucleotidase: XNR_1749.
7,8-Diaminononanoate <=> 8-Amino-7-(carboxyamino)nonanoate. 7,8-Diaminononanoate + CO2 <=> 8-Amino-7-(carboxyamino)nonanoate (R12933, EC 6.3.3.3). Catalysed by dethiobiotin synthetase: XNR_5558.
3-Hydroxypimeloyl-CoA <=> 3-Oxopimeloyl-CoA. 3-Hydroxypimeloyl-CoA + NAD+ <=> 3-Oxopimeloyl-CoA + NADH + H+ (R05305, EC 1.1.1.35). Catalysed by 3-hydroxyacyl-CoA dehydrogenase / enoyl-CoA hydratase / 3-hydroxybutyryl-CoA epimerase: XNR_0300.
3-Oxopimeloyl-CoA <=> Glutaryl-CoA. 3-Oxopimeloyl-CoA + CoA <=> Glutaryl-CoA + Acetyl-CoA (R05586, EC 2.3.1.16). Catalysed by acetyl-CoA acyltransferase: XNR_0766.
Biotin <=> Biotinyl-5'-AMP. ATP + Biotin <=> Diphosphate + Biotinyl-5'-AMP (R01074, EC 6.3.4.15). Catalysed by BirA family transcriptional regulator, biotin operon repressor / biotin---[acetyl-CoA-carboxylase] ligase: XNR_4025.
Biotinyl-5'-AMP <=> Holo-[carboxylase]. Biotinyl-5'-AMP + Apo-[carboxylase] <=> AMP + Holo-[carboxylase] (R05145, EC 6.3.4.15). Catalysed by BirA family transcriptional regulator, biotin operon repressor / biotin---[acetyl-CoA-carboxylase] ligase: XNR_4025.
Urea <=> HCO3-. Urea + 2 H2O <=> HCO3- + 2 Ammonia (R13420, EC 3.5.1.5). Catalysed by urease subunit alpha: XNR_1302, XNR_4457, XNR_5570; urease subunit beta: XNR_4458, XNR_5569; urease subunit gamma: XNR_4459, XNR_5568; urease subunit gamma/beta: XNR_1303.
HCO3- <=> CO2. HCO3- + H+ <=> CO2 + H2O (R10092, EC 4.2.1.1). Catalysed by carbonic anhydrase: XNR_2509, XNR_2719, XNR_4786.
alpha-Maltose 1-phosphate <=> Amylose. alpha-Maltose 1-phosphate + Amylose(n) <=> Orthophosphate + Amylose(n+2) (R09994, EC 2.4.99.16). Catalysed by starch synthase (maltosyl-transferring): XNR_1394.
Starch <=> Dextrin. Starch <=> Dextrin + Maltose (R02112, EC 3.2.1.1). Catalysed by alpha-amylase: XNR_4649; maltose alpha-D-glucosyltransferase / alpha-amylase: XNR_1395.
Maltodextrin <=> Maltose. Maltodextrin + H2O <=> Maltose (R11262, EC 3.2.1.1). Catalysed by alpha-amylase: XNR_4649; maltose alpha-D-glucosyltransferase / alpha-amylase: XNR_1395.
Maltose <=> D-Glucose. Maltose + H2O <=> 2 D-Glucose (R00028, EC 3.2.1.20). Catalysed by alpha-glucosidase: XNR_1030, XNR_4647, XNR_5447.
Maltose <=> alpha,alpha-Trehalose (R01557, EC 5.4.99.16). Catalysed by maltose alpha-D-glucosyltransferase / alpha-amylase: XNR_1395.
Maltose <=> D-Glucose. Amylose + n D-Glucose <=> n Maltose (R05196, EC 2.4.1.25). Catalysed by 4-alpha-glucanotransferase: XNR_4294.
Maltose <=> alpha-Maltose 1-phosphate. ATP + Maltose <=> ADP + alpha-Maltose 1-phosphate (R09945, EC 2.7.1.175). Catalysed by maltokinase: XNR_1396.
S-Adenosyl-L-homocysteine <=> S-Inosyl-L-homocysteine. S-Adenosyl-L-homocysteine + H2O <=> S-Inosyl-L-homocysteine + Ammonia (R00193, EC 3.5.4.28). Catalysed by 5-methylthioadenosine/S-adenosylhomocysteine deaminase: XNR_0961.
4a-Hydroxytetrahydrobiopterin <=> Dihydrobiopterin. 4a-Hydroxytetrahydrobiopterin <=> Dihydrobiopterin + H2O (R04734, EC 4.2.1.96). Catalysed by 4a-hydroxytetrahydrobiopterin dehydratase: XNR_0407.
Naringenin <=> Naringenin 7-O-beta-D-glucoside. Naringenin 7-O-beta-D-glucoside + H2O <=> Naringenin + beta-D-Glucose (R13081, EC 3.2.1.21). Catalysed by beta-glucosidase: XNR_4506; beta-glucosidase: XNR_1973, XNR_3888, XNR_4170, XNR_5608.
Tyramine <=> 4-Hydroxyphenylacetaldehyde. Tyramine + H2O + Oxygen <=> 4-Hydroxyphenylacetaldehyde + Ammonia + Hydrogen peroxide (R02382, EC 1.4.3.4). Catalysed by monoamine oxidase: XNR_5488.
L-2,4-Diaminobutanoate <=> 1,3-Diaminopropane. L-2,4-Diaminobutanoate <=> 1,3-Diaminopropane + CO2 (R07650, EC 4.1.1.86). Catalysed by L-2,4-diaminobutyrate decarboxylase: XNR_4190, XNR_4864.
Ectoine <=> 5-Hydroxyectoine. Ectoine + 2-Oxoglutarate + Oxygen <=> 5-Hydroxyectoine + Succinate + CO2 (R08050, EC 1.14.11.55). Catalysed by ectoine hydroxylase: XNR_4959.
(S)-4-Hydroxymandelonitrile <=> Dhurrin. Dhurrin + H2O <=> (S)-4-Hydroxymandelonitrile + beta-D-Glucose (R10035, EC 3.2.1.21). Catalysed by beta-glucosidase: XNR_4506; beta-glucosidase: XNR_1973, XNR_3888, XNR_4170, XNR_5608.
Sphinganine 1-phosphate <=> Ethanolamine phosphate. Sphinganine 1-phosphate <=> Ethanolamine phosphate + Hexadecanal (R02464, EC 4.1.2.27). Catalysed by sphinganine-1-phosphate aldolase: XNR_4310.
Reduced FMN <=> FMN. Reduced FMN + NADP+ <=> FMN + NADPH + H+ (R05706, EC 1.5.1.38). Catalysed by FMN reductase: XNR_3551.
Reduced FMN <=> Prenylated FMNH2. Dimethylallyl phosphate + Reduced FMN <=> Prenylated FMNH2 + Orthophosphate (R11225, EC 2.5.1.129). Catalysed by flavin prenyltransferase: XNR_3566.
L-Ribulose 5-phosphate <=> L-Ribulose. ATP + L-Ribulose <=> ADP + L-Ribulose 5-phosphate (R02439, EC 2.7.1.16). Catalysed by L-ribulokinase: XNR_3313.
Formaldehyde <=> Formate. Formaldehyde + NAD+ + H2O <=> Formate + NADH + H+ (R00604, EC 1.2.1.46). Catalysed by glutathione-independent formaldehyde dehydrogenase: XNR_0917, XNR_2418.
S-(Hydroxymethyl)glutathione <=> S-Formylglutathione. S-(Hydroxymethyl)glutathione + NAD+ <=> S-Formylglutathione + NADH + H+ (R06983, EC 1.1.1.284). Catalysed by S-(hydroxymethyl)glutathione dehydrogenase / alcohol dehydrogenase: XNR_5118.
(GalNAc)2 (GlcA)1 (S)2 <=> DWA-2. G12336 + H2O <=> DWA-2 + N-Acetylgalactosamine 4-sulfate (R07825, EC 3.2.1.35). Catalysed by hyaluronoglucosaminidase: XNR_2089, XNR_4292.
dTDP-3-amino-2,3,6-trideoxy-C-methyl-D-erythro-hexopyranos-4-ulose <=> dTDP-L-4-oxovancosamine (R06628, EC 5.1.3.-). Catalysed by 5-epimerase: XNR_0573.
Dopamine <=> 3,4-Dihydroxyphenylacetaldehyde. Dopamine + H2O + Oxygen <=> 3,4-Dihydroxyphenylacetaldehyde + Ammonia + Hydrogen peroxide (R04300, EC 1.4.3.4). Catalysed by monoamine oxidase: XNR_5488.
3-Methoxytyramine <=> 3-Methoxy-4-hydroxyphenylacetaldehyde. 3-Methoxytyramine + H2O + Oxygen <=> 3-Methoxy-4-hydroxyphenylacetaldehyde + Hydrogen peroxide + Ammonia (R04890, EC 1.4.3.4). Catalysed by monoamine oxidase: XNR_5488.
5-Oxoproline <=> L-Glutamate. ATP + 5-Oxoproline + 2 H2O <=> ADP + Orthophosphate + L-Glutamate (R00251, EC 3.5.2.9). Catalysed by 5-oxoprolinase (ATP-hydrolysing) subunit A: XNR_5761.
Propanoate <=> Propanoyl-CoA. ATP + Propanoate + CoA <=> AMP + Diphosphate + Propanoyl-CoA (R00925, EC 6.2.1.1, 6.2.1.17). Catalysed by acetyl-CoA synthetase: XNR_0644, XNR_2720; propionyl-CoA synthetase: XNR_4596.
Propanoate <=> Propanoyl phosphate. ATP + Propanoate <=> ADP + Propanoyl phosphate (R01353, EC 2.7.2.1). Catalysed by acetate kinase: XNR_1409.
D-Tagatose 6-phosphate <=> D-Tagatose 1,6-bisphosphate. D-Tagatose 6-phosphate + ATP <=> D-Tagatose 1,6-bisphosphate + ADP (R03236, EC 2.7.1.11). Catalysed by ATP-dependent phosphofructokinase / diphosphate-dependent phosphofructokinase: XNR_1407, XNR_5592.
myo-Inositol 4-phosphate <=> myo-Inositol. myo-Inositol 4-phosphate + H2O <=> myo-Inositol + Orthophosphate (R01186, EC 3.1.3.25). Catalysed by myo-inositol-1(or 4)-monophosphatase: XNR_1012.
Glycerone <=> Glycerone phosphate. Phosphoenolpyruvate + Glycerone <=> Pyruvate + Glycerone phosphate (R01012, EC 2.7.1.121). Catalysed by phosphoenolpyruvate---glycerone phosphotransferase subunit DhaK: XNR_4678; phosphoenolpyruvate---glycerone phosphotransferase subunit DhaL: XNR_4679.
Agmatine <=> N-Carbamoylputrescine. Agmatine + H2O <=> N-Carbamoylputrescine + Ammonia (R01416, EC 3.5.3.12). Catalysed by agmatine deiminase: XNR_1301.
4-Aminobutyraldehyde <=> 4-Aminobutanoate. 4-Aminobutyraldehyde + NADP+ + H2O <=> 4-Aminobutanoate + NADPH + H+ (R01986, EC 1.2.1.3). Catalysed by aldehyde dehydrogenase (NAD+): XNR_3418, XNR_4007.
4-Aminobutyraldehyde <=> 4-Aminobutanoate. 4-Aminobutyraldehyde + NAD+ + H2O <=> 4-Aminobutanoate + NADH + H+ (R02549, EC 1.2.1.3). Catalysed by aldehyde dehydrogenase (NAD+): XNR_3418, XNR_4007.
Putrescine <=> N-Acetylputrescine. Acetyl-CoA + Putrescine <=> CoA + N-Acetylputrescine (R01154, EC 2.3.1.57). Catalysed by diamine N-acetyltransferase: XNR_2505.
L-Noradrenaline <=> 3,4-Dihydroxymandelaldehyde. L-Noradrenaline + H2O + Oxygen <=> 3,4-Dihydroxymandelaldehyde + Ammonia + Hydrogen peroxide (R02532, EC 1.4.3.4). Catalysed by monoamine oxidase: XNR_5488.
3,4-Dihydroxymandelaldehyde <=> L-Adrenaline. L-Adrenaline + H2O + Oxygen <=> 3,4-Dihydroxymandelaldehyde + Methylamine + Hydrogen peroxide (R02919, EC 1.4.3.4). Catalysed by monoamine oxidase: XNR_5488.
L-Metanephrine <=> 3-Methoxy-4-hydroxyphenylglycolaldehyde. L-Metanephrine + H2O + Oxygen <=> 3-Methoxy-4-hydroxyphenylglycolaldehyde + Hydrogen peroxide + Methylamine (R04894, EC 1.4.3.4). Catalysed by monoamine oxidase: XNR_5488.
3,4-Dihydroxymandelaldehyde <=> 3,4-Dihydroxyphenylethyleneglycol. 3,4-Dihydroxyphenylethyleneglycol + NAD+ <=> 3,4-Dihydroxymandelaldehyde + NADH + H+ (R04880, EC 1.1.1.1). Catalysed by S-(hydroxymethyl)glutathione dehydrogenase / alcohol dehydrogenase: XNR_5118; alcohol dehydrogenase, propanol-preferring: XNR_3104, XNR_5598, XNR_5704.
L-Normetanephrine <=> 3-Methoxy-4-hydroxyphenylglycolaldehyde. L-Normetanephrine + H2O + Oxygen <=> 3-Methoxy-4-hydroxyphenylglycolaldehyde + Ammonia + Hydrogen peroxide (R04893, EC 1.4.3.4). Catalysed by monoamine oxidase: XNR_5488.
Creatinine <=> N-Methylhydantoin. Creatinine + H2O <=> N-Methylhydantoin + Ammonia (R02922, EC 3.5.4.21). Catalysed by cytosine/creatinine deaminase: XNR_3694.
L-Glutamate 5-semialdehyde <=> L-Glutamate. L-Glutamate 5-semialdehyde + NAD+ + H2O <=> L-Glutamate + NADH + H+ (R00245, EC 1.2.1.88). Catalysed by 1-pyrroline-5-carboxylate dehydrogenase: XNR_1311.
Parapyruvate <=> Pyruvate. Parapyruvate <=> 2 Pyruvate (R00008, EC 4.1.3.17). Catalysed by 4-hydroxy-4-methyl-2-oxoglutarate aldolase: XNR_2653, XNR_3394.
D-Galactose <=> D-Tagatose (R13545, EC 5.3.1.4). Catalysed by L-arabinose isomerase: XNR_3312.
Raffinose <=> Melibiose. Raffinose + H2O <=> Melibiose + D-Fructose (R02410, EC 3.2.1.26). Catalysed by beta-fructofuranosidase: XNR_0623.
Stachyose <=> D-Gal alpha 1->6D-Gal alpha 1->6D-Glucose. Stachyose + H2O <=> D-Gal alpha 1->6D-Gal alpha 1->6D-Glucose + D-Fructose (R03635, EC 3.2.1.26). Catalysed by beta-fructofuranosidase: XNR_0623.
sn-Glycerol 3-phosphate <=> Glycerol. sn-Glycerol 3-phosphate + H2O <=> Glycerol + Orthophosphate (R00841, EC 3.1.3.21). Catalysed by glycerol-1-phosphatase: XNR_5036.
sn-Glycerol 3-phosphate <=> Glycerone phosphate. sn-Glycerol 3-phosphate + NAD+ <=> Glycerone phosphate + NADH + H+ (R00842, EC 1.1.1.94). Catalysed by glycerol-3-phosphate dehydrogenase (NAD(P)+): XNR_1248.
sn-Glycerol 3-phosphate <=> Glycerone phosphate. sn-Glycerol 3-phosphate + NADP+ <=> Glycerone phosphate + NADPH + H+ (R00844, EC 1.1.1.94). Catalysed by glycerol-3-phosphate dehydrogenase (NAD(P)+): XNR_1248.
sn-Glycerol 3-phosphate <=> Glycerol. ATP + Glycerol <=> ADP + sn-Glycerol 3-phosphate (R00847, EC 2.7.1.30). Catalysed by glycerol kinase: XNR_5168, XNR_5754.
sn-Glycerol 3-phosphate <=> Glycerone phosphate. sn-Glycerol 3-phosphate + FAD <=> Glycerone phosphate + FADH2 (R00848, EC 1.1.5.3). Catalysed by glycerol-3-phosphate dehydrogenase: XNR_3809, XNR_5167, XNR_5833.
Acylglycerone phosphate <=> O-Alkylglycerone phosphate. Acylglycerone phosphate + Long-chain alcohol <=> O-Alkylglycerone phosphate + Long-chain acid anion (R04311, EC 2.5.1.26). Catalysed by alkyldihydroxyacetonephosphate synthase: XNR_5832.
1,2-Diacyl-sn-glycerol <=> Phosphatidate. ATP + 1,2-Diacyl-sn-glycerol <=> ADP + Phosphatidate (R02240, EC 2.7.1.107). Catalysed by diacylglycerol kinase (ATP): XNR_5196.
N-Acetyl-D-glucosamine 6-phosphate <=> D-Glucosamine 6-phosphate. N-Acetyl-D-glucosamine 6-phosphate + H2O <=> D-Glucosamine 6-phosphate + Acetate (R02059, EC 3.5.1.25). Catalysed by N-acetylglucosamine-6-phosphate deacetylase: XNR_2407.
N-Acetyl-D-glucosamine 6-phosphate <=> N-Acetylmuramic acid 6-phosphate. (R)-Lactate + N-Acetyl-D-glucosamine 6-phosphate <=> N-Acetylmuramic acid 6-phosphate + H2O (R08555, EC 4.2.1.126). Catalysed by N-acetylmuramic acid 6-phosphate etherase: XNR_2384.
cis-4-Hydroxy-D-proline <=> 1-Pyrroline-4-hydroxy-2-carboxylate. cis-4-Hydroxy-D-proline + Oxygen <=> 1-Pyrroline-4-hydroxy-2-carboxylate + Hydrogen peroxide (R04221, EC 1.4.3.3). Catalysed by D-amino-acid oxidase: XNR_0297.
1-Aminocyclopropane-1-carboxylate <=> 2-Oxobutanoate. 1-Aminocyclopropane-1-carboxylate + H2O <=> 2-Oxobutanoate + Ammonia (R00997, EC 3.5.99.7). Catalysed by 1-aminocyclopropane-1-carboxylate deaminase: XNR_1559, XNR_4392.
Globotriaosylceramide <=> Globoside. H2O + Globoside <=> N-Acetyl-D-galactosamine + Globotriaosylceramide (R05963, EC 3.2.1.52). Catalysed by hexosaminidase: XNR_1837, XNR_3938.
GM3 <=> GM2. GM2 + H2O <=> GM3 + N-Acetyl-D-galactosamine (R06004, EC 3.2.1.52). Catalysed by hexosaminidase: XNR_1837, XNR_3938.
CDP-diacylglycerol <=> Phosphatidylglycerophosphate. CDP-diacylglycerol + sn-Glycerol 3-phosphate <=> CMP + Phosphatidylglycerophosphate (R01801, EC 2.7.8.5). Catalysed by CDP-diacylglycerol---glycerol-3-phosphate 3-phosphatidyltransferase: XNR_1110, XNR_1307, XNR_5326.
CDP-diacylglycerol + Phosphatidylglycerol <=> Cardiolipin. Phosphatidylglycerol + CDP-diacylglycerol <=> Cardiolipin + CMP (R02030, EC 2.7.8.41). Catalysed by cardiolipin synthase (CMP-forming): XNR_5455.
Cardiolipin <=> Phosphatidylglycerol. 2 Phosphatidylglycerol <=> Cardiolipin + Glycerol (R07390, EC 2.7.8.-). Catalysed by cardiolipin synthase A/B: XNR_4675.
D-Glucose 6-phosphate <=> D-Glucose. ATP + D-Glucose <=> ADP + D-Glucose 6-phosphate (R00299, EC 2.7.1.2). Catalysed by glucokinase: XNR_0083, XNR_0553, XNR_2406, XNR_4754.
D-Glucose 6-phosphate <=> D-Fructose 6-phosphate (R00771, EC 5.3.1.9). Catalysed by glucose-6-phosphate isomerase: XNR_4924.
D-Glucose 6-phosphate <=> 1D-myo-Inositol 3-phosphate (R07324, EC 5.5.1.4). Catalysed by myo-inositol-1-phosphate synthase: XNR_0388, XNR_2985.
D-Ornithine <=> 5-Amino-2-oxopentanoic acid. D-Ornithine + H2O + Oxygen <=> 5-Amino-2-oxopentanoic acid + Ammonia + Hydrogen peroxide (R02457, EC 1.4.3.3). Catalysed by D-amino-acid oxidase: XNR_0297.
D-Ornithine <=> D-Arginine. D-Arginine + H2O <=> D-Ornithine + Urea (R02458, EC 3.5.3.10). Catalysed by guanidinobutyrase / D-arginase: XNR_4224.
Lactosylceramide sulfate <=> Gangliotriaosylceramide-II3 sulfate. Gangliotriaosylceramide-II3 sulfate + H2O <=> Lactosylceramide sulfate + N-Acetyl-D-galactosamine (R12963, EC 3.2.1.52). Catalysed by hexosaminidase: XNR_1837, XNR_3938.
Glutathione <=> Cys-Gly. Glutathione + H2O <=> Cys-Gly + L-Glutamate (R00494, EC 3.4.19.13). Catalysed by gamma-glutamyltranspeptidase / glutathione hydrolase: XNR_0482, XNR_0492.
Cys-Gly <=> Glycine + L-Cysteine. Cys-Gly + H2O <=> L-Cysteine + Glycine (R00899, EC 3.4.11.1, 3.4.11.2). Catalysed by leucyl aminopeptidase: XNR_4703; aminopeptidase N: XNR_4303, XNR_4308, XNR_4863.
Glutathione <=> (5-L-Glutamyl)-L-amino acid. Glutathione + L-Amino acid <=> Cys-Gly + (5-L-Glutamyl)-L-amino acid (R01262, EC 2.3.2.2). Catalysed by gamma-glutamyltranspeptidase / glutathione hydrolase: XNR_0482, XNR_0492.
R-S-Glutathione <=> R-S-Cysteinylglycine. R-S-Glutathione + H2O <=> R-S-Cysteinylglycine + L-Glutamate (R03916, EC 2.3.2.2). Catalysed by gamma-glutamyltranspeptidase / glutathione hydrolase: XNR_0482, XNR_0492.
R-S-Cysteinylglycine <=> S-Substituted L-cysteine. R-S-Cysteinylglycine + H2O <=> S-Substituted L-cysteine + Glycine (R04951, EC 3.4.11.1, 3.4.11.2). Catalysed by leucyl aminopeptidase: XNR_4703; aminopeptidase N: XNR_4303, XNR_4308, XNR_4863.
Glutathione disulfide <=> Glutathione. Hydrogen peroxide + 2 Glutathione <=> Glutathione disulfide + 2 H2O (R00274, EC 1.11.1.9). Catalysed by glutathione peroxidase: XNR_0722.
L-Fuculose 1-phosphate <=> Glycerone phosphate. L-Fuculose 1-phosphate <=> Glycerone phosphate + (S)-Lactaldehyde (R02262, EC 4.1.2.17). Catalysed by L-fuculose-phosphate aldolase: XNR_0580, XNR_4976.
Nitroalkane <=> Nitrite. Ethylnitronate + Oxygen + Reduced FMN <=> Acetaldehyde + Nitrite + FMN + H2O (R00025, EC 1.13.12.16). Catalysed by nitronate monooxygenase: XNR_4384.
4-Carboxy-4-hydroxy-2-oxoadipate <=> Oxaloacetate. 4-Carboxy-4-hydroxy-2-oxoadipate <=> Oxaloacetate + Pyruvate (R00350, EC 4.1.3.17). Catalysed by 4-hydroxy-4-methyl-2-oxoglutarate aldolase: XNR_2653, XNR_3394.
4-Hydroxy-2-oxoglutarate <=> Glyoxylate. 4-Hydroxy-2-oxoglutarate <=> Pyruvate + Glyoxylate (R00470, EC 4.1.3.42). Catalysed by 2-dehydro-3-deoxyphosphogluconate aldolase / (4S)-4-hydroxy-2-oxoglutarate aldolase: XNR_4585.
L-Asparagine <=> L-Aspartate. L-Asparagine + H2O <=> L-Aspartate + Ammonia (R00485, EC 3.5.1.1). Catalysed by L-asparaginase: XNR_0904.
Nitrile <=> Ammonia. Nitrile + 2 H2O <=> Carboxylate + Ammonia (R00540, EC 3.5.5.1). Catalysed by nitrilase: XNR_1372.
ITP <=> IMP. ITP + H2O <=> IMP + Diphosphate (R00720, EC 3.6.1.66). Catalysed by XTP/dITP diphosphohydrolase: XNR_1777.
ITP <=> IDP. ATP + IDP <=> ADP + ITP (R00722, EC 2.7.4.6). Catalysed by nucleoside-diphosphate kinase: XNR_4333.
Ethanol <=> Acetaldehyde. Ethanol + NADP+ <=> Acetaldehyde + NADPH + H+ (R00746, EC 1.1.1.2). Catalysed by alcohol dehydrogenase (NADP+): XNR_4034.
Ethanol <=> Acetaldehyde. Ethanol + NAD+ <=> Acetaldehyde + NADH + H+ (R00754, EC 1.1.1.1). Catalysed by S-(hydroxymethyl)glutathione dehydrogenase / alcohol dehydrogenase: XNR_5118; alcohol dehydrogenase, propanol-preferring: XNR_3104, XNR_5598, XNR_5704.
Dolichyl phosphate D-mannose <=> GDP-mannose + Dolichyl phosphate. GDP-mannose + Dolichyl phosphate <=> GDP + Dolichyl phosphate D-mannose (R01009, EC 2.4.1.83). Catalysed by dolichol-phosphate mannosyltransferase: XNR_5421.
D-Ribose <=> D-Ribose 5-phosphate. ATP + D-Ribose <=> ADP + D-Ribose 5-phosphate (R01051, EC 2.7.1.15). Catalysed by ribokinase: XNR_0371, XNR_4847.
O-Acetyl-L-homoserine <=> L-Homocysteine. O-Acetyl-L-homoserine + Hydrogen sulfide <=> L-Homocysteine + Acetate (R01287, EC 2.5.1.49). Catalysed by O-acetylhomoserine (thiol)-lyase: XNR_0869.
5-Methylcytosine <=> Thymine. 5-Methylcytosine + H2O <=> Thymine + Ammonia (R01411, EC 3.5.4.1). Catalysed by cytosine/creatinine deaminase: XNR_3694.
D-Xylose <=> D-Xylulose (R01432, EC 5.3.1.5). Catalysed by xylose isomerase: XNR_0195.
Cob(I)alamin <=> Cobamide coenzyme. ATP + Cob(I)alamin <=> Triphosphate + Cobamide coenzyme (R01492, EC 2.5.1.17). Catalysed by cob(I)alamin adenosyltransferase: XNR_1453; cob(I)alamin adenosyltransferase: XNR_4970.
Deoxycytidine <=> dCMP. dCMP + H2O <=> Deoxycytidine + Orthophosphate (R01664, EC 3.1.3.5). Catalysed by 5'-nucleotidase: XNR_3310; 5'-nucleotidase: XNR_1749.
Pyridoxal <=> Pyridoxine. Pyridoxine + NADP+ <=> Pyridoxal + NADPH + H+ (R01708, EC 1.1.1.65). Catalysed by pyridoxine 4-dehydrogenase: XNR_2386, XNR_2688.
Pyridoxal <=> Pyridoxamine. Pyridoxamine + H2O + Oxygen <=> Pyridoxal + Ammonia + Hydrogen peroxide (R01710, EC 1.4.3.5). Catalysed by pyridoxamine 5'-phosphate oxidase: XNR_2238, XNR_2267.
Pyridoxal <=> Pyridoxine. Pyridoxine + Oxygen <=> Pyridoxal + Hydrogen peroxide (R01711, EC 1.4.3.5). Catalysed by pyridoxamine 5'-phosphate oxidase: XNR_2238, XNR_2267.
(R)-S-Lactoylglutathione <=> (R)-Lactate. (R)-S-Lactoylglutathione + H2O <=> Glutathione + (R)-Lactate (R01736, EC 3.1.2.6). Catalysed by hydroxyacylglutathione hydrolase: XNR_5344, XNR_5615.
